One subsystem of 1496.32061.PATRIC.KEGGprot.bhi (csbl/cdifficile_diet_interactions), a genome-scale metabolic model of an organism or community that the file does not name: 8 reactions and 14 genes.
The model file names no subsystems; reactions are grouped by the subsystem or pathway that their identifiers have in BiGG, VMH, KEGG or MetaCyc, so a group may be only a fragment of its pathway.
Identifiers like cdc:CD196_0498 are KEGG genes, often of other species, which seem to stand in for this genome's matching genes.

- 5-Fluorouridine + ATP <=> 5-Fluorouridine monophosphate + ADP + H+ in the cytosol. ATP:5-fluorouridine 5'-phosphotransferase (EC 2.7.1.48), encoded by cdc:CD196_0498 or ial:IALB_0134.
- 6-Methylmercaptopurine + PRPP <=> 6-Methylthioinosine-5'-monophosphate + PPi + H+ in the cytosol. 6-Methylthiopurine 5'-Monophosphate Ribonucleotide:Diphosphate Phospho-D-Ribosyltransferase (EC 2.4.2.8), encoded by cdc:CD196_3045 or cdf:CD630_26910.
- Mercaptopurine + PRPP <=> 6-Thioinosine 5'-monophosphate + PPi + H+ in the cytosol. 6-Thioinosine 5'-Monophosphate:Diphosphate Phospho-D-Ribosyltransferase (EC 2.4.2.8), encoded by cdc:CD196_3045 or cdf:CD630_26910.
- NAD + 6-Thioinosine 5'-monophosphate + H2O <=> 6-Thioxanthine 5'-monophosphate + NADH + H+ in the cytosol. 6-thioinosine 5'-monophosphate:NAD+ oxidoreductase (EC 1.1.1.205), encoded by mru:mru_1208 or cdf:CD630_23350 or mka:MK1600 or nir:NSED_00660 or mfs:MFS40622_0148.
- H2O + ATP + L-Glutamine + 6-Thioxanthine 5'-monophosphate <=> 6-Thioguanosine monophosphate + PPi + AMP + L-Glutamate + 3 H+ in the cytosol. 6-Thioxanthine 5'-Monophosphate:L-Glutamine Amido-Ligase (Amp-Forming) (EC 6.3.5.2), encoded by cdc:CD196_0211.
- Thioguanine + PRPP <=> 6-Thioguanosine monophosphate + PPi + H+ in the cytosol. 6-Thioguanosine Monophosphate:Diphosphate Phospho-D-Ribosyltransferase (EC 2.4.2.8), encoded by cdc:CD196_3045 or cdf:CD630_26910.
- 5-Fluorodihydrouracil + H2O <=> 2-Fluoro-3-ureidopropionic acid + H+ in the cytosol. 5,6-dihydro-5-fluorouracil amidohydrolase (EC 3.5.2.2), encoded by cdf:CD630_31780 or cdc:CD196_1947.
- 5'-Deoxy-5-fluorocytidine + H2O + H+ <=> Doxifluridine + NH3 in the cytosol. 5'-deoxy-5-fluorocytidine aminohydrolase (EC 3.5.4.5), encoded by cdf:CD630_24380 or cdc:CD196_0730.

Subsystem: Drug metabolism - other enzymes